Nicotinate and nicotinamide metabolism in Enterobacter cloacae subsp. cloacae NCTC 9394
Subsystem of Path2Models BMID000000142161, a genome-scale metabolic model of Enterobacter cloacae subsp. cloacae NCTC 9394. It holds 15 reactions and 13 genes.
The model assigns no subsystems; reactions are grouped by the KEGG pathway of their KEGG reaction, so a group may be only a fragment of its pathway. Arrows are two-way because the pipeline did not curate directions.

reaction | equation | compartment | EC | gene rule | PMID
MNXR60407_i: L-aspartate:NADP+ oxidoreductase (deaminating) | H(+) + H(+) + Iminoaspartate + NADPH ⇌ L-aspartate(1-) + NADP(+) | intracellular | 1.4.1.21 | ENC_31770 | -
MNXR55081_i: L-aspartate:NAD+ oxidoreductase (deaminating) | H(+) + H(+) + NADH(2-) + Iminoaspartate ⇌ L-aspartate(1-) + NAD(+) | intracellular | 1.4.1.21 | ENC_31770 | -
MNXR55085_i: L-aspartate:oxygen oxidoreductase | H(+) + hydrogen peroxide + Iminoaspartate ⇌ dioxygen + L-aspartate(1-) | intracellular | 1.4.3.16 | ENC_31770 | -
MNXR3745_i: NAD+ phosphohydrolase | H2O + NAD(+) ⇌ 2 H(+) + AMP + beta-nicotinamide D-ribonucleotide | intracellular | 3.6.1.22, 3.6.1.9, 6.5.1.2 | ENC_01270 | -
MNXR3827_i: ATP:nicotinamide-nucleotide adenylyltransferase | H(+) + ATP + beta-nicotinamide D-ribonucleotide ⇌ diphosphate(3-) + NAD(+) | intracellular | 2.7.7.1, 2.7.7.18 | ENC_20710 | -
MNXR3759_i: ATP:NAD+ 2'-phosphotransferase | H(+) + NADP(+) + ADP ⇌ ATP + NAD(+) | intracellular | 2.7.1.23 | ENC_28130 or ENC_01130 or ENC_12690 or ENC_12700 | -
MNXR3771_i: NADPH:NAD+ oxidoreductase | NADPH + NAD(+) ⇌ NADH(2-) + NADP(+) | intracellular | 1.6.1.1, 1.6.1.2 | ENC_01130 or ENC_12690 or ENC_12700 or ENC_28130 | -
MNXR55770_i: Nicotinate-nucleotide:pyrophosphate phosphoribosyltransferase (carboxylating) | 2 H(+) + 5-phosphoribosyl diphosphate + quinolinate(2-) ⇌ diphosphate(3-) + CO(2) + nicotinate beta-D-ribonucleotide | intracellular | 2.4.2.19 | ENC_46200 | -
MNXR1659_i: Deamino-NAD+ nucleotidohydrolase | H2O + deamido-NAD(2-) ⇌ 2 H(+) + AMP + nicotinate beta-D-ribonucleotide | intracellular | 3.6.1.22, 3.6.1.9 | ENC_01270 | -
MNXR3870_i: Nicotinate D-ribonucleotide phosphohydrolase | nicotinate beta-D-ribonucleotide + H2O ⇌ beta-D-ribosylnicotinate + phosphate | intracellular | 3.1.3.5 | ENC_22470 or ENC_39200 | -
MNXR3836_i: ATP:nicotinamide-nucleotide adenylyltransferase | H(+) + nicotinate beta-D-ribonucleotide + ATP ⇌ diphosphate(3-) + deamido-NAD(2-) | intracellular | 2.7.7.1, 2.7.7.18 | ENC_20710 | -
MNXR55749_i: Nicotinate D-ribonucleotide:diphosphate phosphoribosyltransferase | H(+) + nicotinate + 5-phosphoribosyl diphosphate ⇌ diphosphate(3-) + nicotinate beta-D-ribonucleotide | intracellular | 2.4.2.11 | ENC_17500 | -
MNXR15016_i: Nicotinamide ribonucleotide phosphohydrolase | H2O + beta-nicotinamide D-ribonucleotide ⇌ beta-nicotinamide D-riboside + phosphate | intracellular | 3.1.3.5 | ENC_22470 or ENC_39200 | -
MNXR55871_i: glycerone phosphate:iminosuccinate alkyltransferase (cyclizing) | Iminoaspartate + glycerone phosphate ⇌ 2 H2O + quinolinate(2-) + phosphate | intracellular | 2.5.1.72 | ENC_19930 | -
MNXR3835_i: Nicotinamide amidohydrolase | H2O + nicotinamide ⇌ NH4(+) + nicotinate | intracellular | 3.5.1.19 | ENC_14720 | -